A KEGG organism pathway
Organism: Enterobacter sp. T2 (Prokaryotes > Bacteria > Enterobacteria > Enterobacter)
Derived from the reference map by orthology, which does not show that the pathway is active here.
Only part of this genome's gene assignments is listed here.

Genes:
* dnaK (G0034_03345): molecular chaperone DnaK [K04043]
* groL (G0034_01750): chaperonin GroEL [K04077; EC 5.6.1.7]
* htpG (G0034_05170): molecular chaperone HtpG [K04079]
* G0034_12900: gamma-glutamylcyclotransferase [K07232; EC 4.3.2.7]

Name of this pathway: Integrated stress response (ISR) signaling pathway - Enterobacter sp. T2
KEGG pathway enz04156
Class: Cellular Processes > Cell growth and death
